Mada106 (Talon-Jost/SynCom): 24-epi-campesterol, fucosterol, and clionasterol biosynthesis (diatoms)
Organism: an organism or community that the file does not name
4 reactions and 1 gene.

- H+ + O2 + NADH + Lathosterol -> 2 H2O + NAD + Provitamin D3 in the cytosol. 5alpha-cholest-7-en-3beta-ol, NADH:oxygen 5-oxidoreductase (EC 1.14.19.20, 1.14.21.6), encoded by gnl_DSMZ_unitig_0_quiver_consensus_1466153_1465077.
- H+ + O2 + NADPH + Lathosterol -> 2 H2O + NADP + Provitamin D3 in the cytosol. 5alpha-cholest-7-en-3beta-ol, NADPH:oxygen 5-oxidoreductase (EC 1.14.19.20, 1.14.21.6), encoded by gnl_DSMZ_unitig_0_quiver_consensus_1466153_1465077.
- NADP + Episterol <-> NADPH + 5,7,24(28)-Ergostatrienol in the cytosol. 5alpha-cholest-7-en-3beta-ol, NAD(P)H:oxygen 5-oxidoreductase (EC 1.14.19.20, 1.14.21.6), encoded by gnl_DSMZ_unitig_0_quiver_consensus_1466153_1465077.
- NADP + Episterol <-> H+ + NADPH + 5-Dehydroepisterol in the cytosol. 5alpha-cholest-7-en-3beta-ol, NAD(P)H:oxygen 5-oxidoreductase (EC 1.14.19.20, 1.14.21.6), encoded by gnl_DSMZ_unitig_0_quiver_consensus_1466153_1465077.